One subsystem of NT5003 (franciscozorrilla/melanie_screen_GEMs), a genome-scale metabolic model of an organism or community that the file does not name: 4 reactions and 4 genes.
The model file names no subsystems; reactions are grouped by the subsystem or pathway that their identifiers have in BiGG, VMH, KEGG or MetaCyc, so a group may be only a fragment of its pathway.

1. Adenylate kinase (Inorganic triphosphate), EC 2.7.4.3
   AMP + Inorganic triphosphate ⇌ ADP + Diphosphate  (cytosol)
   Genes: NZ_CP069563_1_1819

2. CMP deaminase, EC 3.5.4.12
   CMP + H+ + H2O → Ammonium + UMP  (cytosol)
   Genes: NZ_CP069563_1_1959

3. CTP synthase  NH3, EC 6.3.4.2
   ATP + Ammonium + UTP → ADP + CTP + 2 H+ + Phosphate  (cytosol)
   Genes: NZ_CP069563_1_186

4. 5-Methylcytosine aminohydrolase, EC 3.5.4.1
   H+ + H2O + 5-Methylcytosine ⇌ Ammonium + Thymine  (cytosol)
   Genes: NZ_CP069563_1_2198

Subsystem: Nucleotide Metabolism